Escherichia_albertii_Metacyc (JunGeng/Microbiota-D3), a genome-scale metabolic model of Escherichia albertii: subsystems with one or two reactions (part 3 of 6)

D-arabinose degradation II
- D-Arabinose <=> D-ribulose in the system. D-arabinose isomerase (EC 5.3.1.3), encoded by fucI [WP_000724180.1].

3-dehydroquinate biosynthesis I
- D-erythrose 4-phosphate + phosphoenolpyruvate + H2O <=> 3-deoxy-D-arabino-heptulosonate 7-phosphate + phosphate in the system. 3-deoxy-7-phosphoheptulonate synthase;DAHP synthase (EC 2.5.1.54), encoded by aroH [WP_001082208.1] or aroG [WP_001109221.1] or WP_001168029.1.
- 3-deoxy-D-arabino-heptulosonate 7-phosphate => 3-dehydroquinate + phosphate in the system. 3-dehydroquinate synthase (EC 4.2.3.4), encoded by WP_000439834.1.

adenosine deoxyribonucleotides de novo biosynthesis
- ADP + Red-Thioredoxin => dADP + Ox-Thioredoxin + H2O in the system. ADP reductase (EC 1.17.4.1), encoded by nrdB [WP_000332034.1].
- ATP + dADP => ADP + dATP in the system. dADP kinase (EC 2.7.4.6), encoded by ndk [WP_000963839.1].

xylitol degradation
- NAD+ + xylitol <=> D-xylulose + NADH + H+ in the system. D-xylitol dehydrogenase;NAD-xylitol dehydrogenase;NAD+-dependent xylitol dehydrogenase;NAD-dependent xylitol dehydrogenase (EC 1.1.1.9), encoded by WP_001393448.1.

N6-L-threonylcarbamoyladenosine37-modified tRNA biosynthesis
- ATP + hydrogencarbonate + L-threonine <=> (L-threonylcarbamoyl)adenylate + diphosphate + H2O in the system. threonylcarbamoyl-AMP synthase (EC 2.7.7.87), encoded by WP_025238221.1. PMID 23072323.
- (L-threonylcarbamoyl)adenylate + 16S -rRNA adenine => AMP + N6-L-threonylcarbamoyladenine37-tRNAs in the system. N6-L-threonylcarbamoyladenine synthase (EC 2.3.1.234), encoded by WP_000981969.1 or tsaD [WP_001264378.1] or WP_044708796.1.

2-chloroacrylate degradation I
- 2-chloroacrylate + NADPH + H+ => (S)-2-chloropropanoate + NADP+ in the system. 2-chloroacrylate reductase (EC 1.3.1.103), encoded by WP_000235499.1.
- (R)-lactate + UQ => pyruvate + UQH2 in the system. D-lactate dehydrogenase (EC 1.1.5.12), encoded by WP_000097349.1.

pyrimidine ribonucleosides degradation
- cytidine + H+ + H2O => ammonium + uridine in the system. cytidine deaminase (EC 3.5.4.5), encoded by cdd [WP_000553540.1].
- phosphate + uridine <=> alpha-D-ribose-1-phosphate + uracil in the system. uridine phosphorylase (EC 2.4.2.2, 2.4.2.3), encoded by ppnP [WP_000941956.1] or udp [WP_044710406.1].

pyrimidine ribonucleosides salvage II
- cytidine + H+ + H2O => ammonium + uridine in the system. cytidine deaminase (EC 3.5.4.5), encoded by cdd [WP_000553540.1].
- uridine + H2O => D-Ribose + uracil in the system. uridine nucleosidase;uridine ribohydrolase (EC 3.2.2.3), encoded by WP_044708065.1 or WP_054411511.1.

L-cysteine degradation III
- 2-oxoglutarate + L-cysteine <=> 3-mercaptopyruvate + L-glutamate in the system. cysteine aminotransferase;cysteine transaminase (EC 2.6.1.3), encoded by aspC [WP_000462676.1].
- 3-mercaptopyruvate + Red-Thioredoxin => hydrogen sulfide + Ox-Thioredoxin + pyruvate in the system. 3-mercaptopyruvate sulfurtransferase;3-mercaptopyruvate:cyanide sulfurtransferase (EC 2.8.1.2), encoded by sseA [WP_000108595.1].

hydrogen sulfide biosynthesis I
- 2-oxoglutarate + L-cysteine <=> 3-mercaptopyruvate + L-glutamate in the system. cysteine aminotransferase;cysteine transaminase (EC 2.6.1.3), encoded by aspC [WP_000462676.1].

homocysteine and cysteine interconversion
- L-cysteine + O-succinyl-L-homoserine <=> L-cystathionine + H+ + succinate in the system. cystathionine gamma-synthase;cystathionine gamma-lyase;O-succinylhomoserine(thiol)-lyase (EC 2.5.1.48), encoded by WP_059239577.1.
- L-cystathionine + H2O => ammonium + L-homocysteine + pyruvate in the system. cystathionine beta-lyase;L-cystathionine beta-lyase (EC 4.4.1.13), encoded by WP_025238336.1 or WP_059238126.1.

UTP and CTP dephosphorylation II
- ATP + L-glutamine + UTP + H2O => ADP + CTP + L-glutamate + 2 H+ + phosphate in the system. CTP synthetase;CTP synthase (EC 6.3.4.2), encoded by WP_113623164.1.

adenosylcobinamide-GDP biosynthesis from cobyrinate a,c-diamide
- adenosyl-cobinamide phosphate + GTP + H+ => adenosylcobinamide-GDP + diphosphate in the system. adenosylcobinamide-phosphate guanylyltransferase;GTP:adenosylcobinamide-phosphate guanylyltransferase;cobinamide phosphate guanylyltransferase (EC 2.7.7.62), encoded by cobU [WP_000604783.1].

adenosylcobinamideGDP salvage from cobinamide II
- adenosyl-cobinamide phosphate + GTP + H+ => adenosylcobinamide-GDP + diphosphate in the system. adenosylcobinamide-phosphate guanylyltransferase;GTP:adenosylcobinamide-phosphate guanylyltransferase;cobinamide phosphate guanylyltransferase (EC 2.7.7.62), encoded by cobU [WP_000604783.1].

adenosylcobinamide-GDP salvage from cobinamide I
- adenosylcobinamide + ATP => adenosyl-cobinamide phosphate + ADP + H+ in the system. ATP:adenosylcobinamide phosphotransferase (EC 2.7.1.156), encoded by cobU [WP_000604783.1].
- adenosyl-cobinamide phosphate + GTP + H+ => adenosylcobinamide-GDP + diphosphate in the system. adenosylcobinamide-phosphate guanylyltransferase;GTP:adenosylcobinamide-phosphate guanylyltransferase;cobinamide phosphate guanylyltransferase (EC 2.7.7.62), encoded by cobU [WP_000604783.1].

adenosylcobalamin biosynthesis from adenosylcobinamide-GDP II
- adenosylcobinamide-GDP + alpha-ribazole 5'-phosphate => adenosylcobalamin 5'-phosphate + GMP + H+ in the system. adenosyl-cobalamin-5'-phosphate synthase;adenosylcobinamide-GDP:alpha-ribazole-5-phosphate ribazoletransferase;cobalamin 5'-phosphate synthase;adenosylcobalamin synthase (EC 2.7.8.26), encoded by WP_025238818.1.
- adenosylcobalamin 5'-phosphate + H2O => adenosylcobalamin + phosphate in the system. adenosylcobalamine-5'-phosphate phosphatase;alpha-ribazole-5'-phosphate phosphatase;adenosylcobalamin 5'-phosphate phosphatase (EC 3.1.3.73), encoded by WP_054411485.1. PMID 12195810.

polybrominated dihydroxylated diphenyl ethers biosynthesis
- chorismate => 4-Hydroxybenzoate + pyruvate in the system. chorismate lyase (EC 4.1.3.40), encoded by ubiC [WP_000019225.1].

spongiadioxin C biosynthesis
- chorismate => 4-Hydroxybenzoate + pyruvate in the system. chorismate lyase (EC 4.1.3.40), encoded by ubiC [WP_000019225.1].

polybrominated phenols biosynthesis
- chorismate => 4-Hydroxybenzoate + pyruvate in the system. chorismate lyase (EC 4.1.3.40), encoded by ubiC [WP_000019225.1].

phenolphthiocerol biosynthesis
- chorismate => 4-Hydroxybenzoate + pyruvate in the system. chorismate lyase (EC 4.1.3.40), encoded by ubiC [WP_000019225.1].

p-HBAD biosynthesis
- chorismate => 4-Hydroxybenzoate + pyruvate in the system. chorismate lyase (EC 4.1.3.40), encoded by ubiC [WP_000019225.1].

4-hydroxybenzoate biosynthesis II (bacteria)
- chorismate => 4-Hydroxybenzoate + pyruvate in the system. chorismate lyase (EC 4.1.3.40), encoded by ubiC [WP_000019225.1].

bacilysin biosynthesis
- chorismate <=> prephenate in the system. chorismate mutase (EC 5.4.99.5), encoded by WP_000200135.1 or tyrA [WP_000225199.1].

L-tyrosine biosynthesis II
- chorismate <=> prephenate in the system. chorismate mutase (EC 5.4.99.5), encoded by WP_000200135.1 or tyrA [WP_000225199.1].

salinosporamide A biosynthesis
- chorismate <=> prephenate in the system. chorismate mutase (EC 5.4.99.5), encoded by WP_000200135.1 or tyrA [WP_000225199.1].

L-tyrosine biosynthesis III
- chorismate <=> prephenate in the system. chorismate mutase (EC 5.4.99.5), encoded by WP_000200135.1 or tyrA [WP_000225199.1].

L-phenylalanine biosynthesis II
- chorismate <=> prephenate in the system. chorismate mutase (EC 5.4.99.5), encoded by WP_000200135.1 or tyrA [WP_000225199.1].

acetoin degradation
- ACTN + coenzyme A + NAD+ => acetaldehyde + acetyl-CoA + NADH + H+ in the system. acetoin dehydrogenase (EC 2.3.1.190), encoded by WP_059253969.1.

L-citrulline degradation
- ATP + carbamate <=> ADP + carbamoyl phosphate in the system. carbamate phosphorylase;carbamate kinase, encoded by arcC [WP_000037981.1].
- carbamoyl phosphate + L-ornithine <=> L-citrulline + H+ + phosphate in the system. L-ornithine carbamoyltransferase;ornithine carbamoyltransferase, catabolic (EC 2.1.3.3), encoded by WP_044710183.1.

guadinomine B biosynthesis
- ATP + carbamate <=> ADP + carbamoyl phosphate in the system. carbamate phosphorylase;carbamate kinase, encoded by arcC [WP_000037981.1].

CMP phosphorylation
- ATP + CMP <=> ADP + CDP in the system. CMP kinase;cytidine monophosphate kinase (EC 2.7.4.14, 2.7.4.25), encoded by WP_044708966.1.
- ATP + CDP => ADP + CTP in the system. CDP kinase (EC 2.7.4.6), encoded by ndk [WP_000963839.1] or WP_025237462.1.

phospholipid remodeling (phosphatidylethanolamine, yeast)
- sn-glycero-3-phosphoethanolamine + H2O => ethanolamine + sn-glycerol 3-phosphate + H+ in the system. glycerophosphodiester phosphodiesterase;L-1-glycerophophorylethanolamine phosphodiesterase (EC 3.1.4.46, 3.1.4.2), encoded by WP_059239433.1. PMID 18083802.

superoxide radicals degradation
- 2 hydrogen peroxide => oxygen + 2 H2O in the system. catalase (EC 1.11.1.6, 1.11.1.21), encoded by katG [WP_010332996.1] or WP_113623037.1.
- 2 H+ + 2 superoxide => hydrogen peroxide + oxygen in the system. superoxide dismutase (EC 1.15.1.1), encoded by sodB [WP_000007275.1] or WP_000649829.1 or WP_113623019.1.

methanol oxidation to formaldehyde IV
- 2 hydrogen peroxide => oxygen + 2 H2O in the system. catalase (EC 1.11.1.6, 1.11.1.21), encoded by katG [WP_010332996.1] or WP_113623037.1.

tunicamycin biosynthesis
- UTP + H2O => diphosphate + H+ + UMP in the system. UTP diphosphatase;UTP pyrophosphatase (EC 3.6.1.9), encoded by WP_044707984.1. PMID 12218018.
- UMP + H2O => phosphate + uridine in the system. UMP phosphatase (EC 3.1.3.5), encoded by WP_044708643.1.

L-proline degradation
- L-glutamate-5-semialdehyde + NAD+ + H2O => L-glutamate + NADH + 2 H+ in the system. 1-pyrroline-5-carboxylate dehydrogenase;Delta1-pyrroline-5-carboxylate dehydrogenase;L-glutamate gamma-semialdehyde dehydrogenase (EC 1.2.1.88), encoded by WP_113622808.1.

ethylene biosynthesis II (microbes)
- L-glutamate-5-semialdehyde + NAD+ + H2O => L-glutamate + NADH + 2 H+ in the system. 1-pyrroline-5-carboxylate dehydrogenase;Delta1-pyrroline-5-carboxylate dehydrogenase;L-glutamate gamma-semialdehyde dehydrogenase (EC 1.2.1.88), encoded by WP_113622808.1.

L-arginine degradation I (arginase pathway)
- L-glutamate-5-semialdehyde + NAD+ + H2O => L-glutamate + NADH + 2 H+ in the system. 1-pyrroline-5-carboxylate dehydrogenase;Delta1-pyrroline-5-carboxylate dehydrogenase;L-glutamate gamma-semialdehyde dehydrogenase (EC 1.2.1.88), encoded by WP_113622808.1.

L-valine degradation I
- 2-oxoglutarate + L-valine <=> 3-methyl-2-oxobutanoate + L-glutamate in the system. valine transaminase;L-valine:2-oxoglutarate aminotransferase;branched chain amino acid transaminase (EC 2.6.1.42), encoded by WP_000208522.1.
- 3-methyl-2-oxobutanoate + coenzyme A + NAD+ => CO2 + isobutanoyl-CoA + NADH in the system. 3-methyl-2-oxobutanoate dehydrogenase;2-oxoisovalerate dehydrogenase (EC 1.2.1.25), encoded by WP_059240030.1.

L-valine degradation II
- 2-oxoglutarate + L-valine <=> 3-methyl-2-oxobutanoate + L-glutamate in the system. valine transaminase;L-valine:2-oxoglutarate aminotransferase;branched chain amino acid transaminase (EC 2.6.1.42), encoded by WP_000208522.1.

L-leucine degradation IV (Stickland reaction)
- 2-oxoglutarate + L-leucine <=> 4-methyl-2-oxopentanoate + L-glutamate in the system. L-leucine:2-oxoglutarate aminotransferase;leucine aminotransferase;leucine transaminase (EC 2.6.1.6, 2.6.1.42), encoded by WP_000208522.1 or WP_044709161.1.
- (R)-2-hydroxy-4-methylpentanoate + 4-methylpentanoyl-CoA => (R)-2-hydroxy-4-methylpentanoyl-CoA + 4-methylpentanoate in the system. (R)-2-hydroxy-4-methylpentanoate CoA-transferase (EC 2.8.3.24), encoded by WP_059239377.1.

L-leucine biosynthesis
- 2-oxoglutarate + L-leucine <=> 4-methyl-2-oxopentanoate + L-glutamate in the system. L-leucine:2-oxoglutarate aminotransferase;leucine aminotransferase;leucine transaminase (EC 2.6.1.6, 2.6.1.42), encoded by WP_000208522.1 or WP_044709161.1.
- 3-methyl-2-oxobutanoate + acetyl-CoA + H2O => (2S)-2-isopropylmalate + coenzyme A + H+ in the system. 2-isopropylmalate synthase (EC 2.3.3.13), encoded by WP_044709221.1.

L-leucine degradation III
- 2-oxoglutarate + L-leucine <=> 4-methyl-2-oxopentanoate + L-glutamate in the system. L-leucine:2-oxoglutarate aminotransferase;leucine aminotransferase;leucine transaminase (EC 2.6.1.6, 2.6.1.42), encoded by WP_000208522.1 or WP_044709161.1.

L-isoleucine biosynthesis V
- 2-oxoglutarate + L-isoleucine <=> (S)-3-methyl-2-oxopentanoate + L-glutamate in the system. branched-chain-amino-acid aminotransferase;isoleucine transaminase;L-isoleucine:2-oxoglutarate aminotransferase (EC 2.6.1.42), encoded by WP_000208522.1.

L-isoleucine degradation I
- 2-oxoglutarate + L-isoleucine <=> (S)-3-methyl-2-oxopentanoate + L-glutamate in the system. branched-chain-amino-acid aminotransferase;isoleucine transaminase;L-isoleucine:2-oxoglutarate aminotransferase (EC 2.6.1.42), encoded by WP_000208522.1.
- (S)-3-methyl-2-oxopentanoate + coenzyme A + NAD+ <=> 2-methylbutanoyl-CoA + CO2 + NADH in the system. 2-keto-3-methyl-valerate dehydrogenase;3-methyl-2-oxopentanoate dehydrogenase (EC 1.2.1.25), encoded by WP_059240030.1.

L-isoleucine degradation II
- 2-oxoglutarate + L-isoleucine <=> (S)-3-methyl-2-oxopentanoate + L-glutamate in the system. branched-chain-amino-acid aminotransferase;isoleucine transaminase;L-isoleucine:2-oxoglutarate aminotransferase (EC 2.6.1.42), encoded by WP_000208522.1.

ethylene glycol biosynthesis (engineered)
- glycolaldehyde + NADPH + H+ => ethylene glycol + NADP+ in the system. glycolaldehyde reductase (EC 1.1.1.2), encoded by yqhD [WP_001058795.1].

lactose degradation III
- LACT + H2O => beta-D-galactopyranose + D-Glucose in the system. lactose beta-galactosidase;lactose galactohydrolase;lactase (EC 3.2.1.108), encoded by WP_113622902.1 or WP_113623106.1.

3-dehydroquinate biosynthesis II (archaea)
- ATP + L-aspartate => ADP + L-aspartyl-4-phosphate in the system. aspartate kinase;aspartokinase (EC 2.7.2.4), encoded by WP_001289611.1 or WP_010342636.1 or WP_059217454.1.
- L-aspartate 4-semialdehyde + NADP+ + phosphate <=> L-aspartyl-4-phosphate + NADPH + H+ in the system. aspartate semialdehyde dehydrogenase;aspartate-beta-semialdehyde dehydrogenase;aspartate-semialdehyde dehydrogenase (EC 1.2.1.11), encoded by WP_000799933.1 or PS053_RS07030 [WP_001289144.1].

grixazone biosynthesis
- ATP + L-aspartate => ADP + L-aspartyl-4-phosphate in the system. aspartate kinase;aspartokinase (EC 2.7.2.4), encoded by WP_001289611.1 or WP_010342636.1 or WP_059217454.1.
- L-aspartate 4-semialdehyde + NADP+ + phosphate <=> L-aspartyl-4-phosphate + NADPH + H+ in the system. aspartate semialdehyde dehydrogenase;aspartate-beta-semialdehyde dehydrogenase;aspartate-semialdehyde dehydrogenase (EC 1.2.1.11), encoded by WP_000799933.1 or PS053_RS07030 [WP_001289144.1].

norspermidine biosynthesis
- ATP + L-aspartate => ADP + L-aspartyl-4-phosphate in the system. aspartate kinase;aspartokinase (EC 2.7.2.4), encoded by WP_001289611.1 or WP_010342636.1 or WP_059217454.1.
- L-aspartate 4-semialdehyde + NADP+ + phosphate <=> L-aspartyl-4-phosphate + NADPH + H+ in the system. aspartate semialdehyde dehydrogenase;aspartate-beta-semialdehyde dehydrogenase;aspartate-semialdehyde dehydrogenase (EC 1.2.1.11), encoded by WP_000799933.1 or PS053_RS07030 [WP_001289144.1].

spermidine biosynthesis II
- ATP + L-aspartate => ADP + L-aspartyl-4-phosphate in the system. aspartate kinase;aspartokinase (EC 2.7.2.4), encoded by WP_001289611.1 or WP_010342636.1 or WP_059217454.1.
- L-aspartate 4-semialdehyde + NADP+ + phosphate <=> L-aspartyl-4-phosphate + NADPH + H+ in the system. aspartate semialdehyde dehydrogenase;aspartate-beta-semialdehyde dehydrogenase;aspartate-semialdehyde dehydrogenase (EC 1.2.1.11), encoded by WP_000799933.1 or PS053_RS07030 [WP_001289144.1].

ectoine biosynthesis
- ATP + L-aspartate => ADP + L-aspartyl-4-phosphate in the system. aspartate kinase;aspartokinase (EC 2.7.2.4), encoded by WP_001289611.1 or WP_010342636.1 or WP_059217454.1.
- L-aspartate 4-semialdehyde + NADP+ + phosphate <=> L-aspartyl-4-phosphate + NADPH + H+ in the system. aspartate semialdehyde dehydrogenase;aspartate-beta-semialdehyde dehydrogenase;aspartate-semialdehyde dehydrogenase (EC 1.2.1.11), encoded by WP_000799933.1 or PS053_RS07030 [WP_001289144.1].

L-glutamate degradation II
- L-aspartate <=> ammonium + fumarate in the system. aspartate ammonia-lyase (EC 4.3.1.1), encoded by aspA [WP_010339925.1].
- 2-oxoglutarate + L-aspartate <=> L-glutamate + oxaloacetate in the system. aspartate aminotransferase;aspartate transaminase (EC 2.6.1.1), encoded by aspC [WP_000462676.1].

superpathway of L-aspartate and L-asparagine biosynthesis
- L-asparagine + H2O => ammonium + L-aspartate in the system. L-asparaginase (EC 3.5.1.38, 3.5.1.1), encoded by ansB [WP_000394134.1] or WP_113622709.1.

L-asparagine degradation III (mammalian)
- L-asparagine + H2O => ammonium + L-aspartate in the system. L-asparaginase (EC 3.5.1.38, 3.5.1.1), encoded by ansB [WP_000394134.1] or WP_113622709.1.
- 2-oxoglutarate + L-aspartate <=> L-glutamate + oxaloacetate in the system. aspartate aminotransferase;aspartate transaminase (EC 2.6.1.1), encoded by aspC [WP_000462676.1].

L-asparagine degradation I
- L-asparagine + H2O => ammonium + L-aspartate in the system. L-asparaginase (EC 3.5.1.38, 3.5.1.1), encoded by ansB [WP_000394134.1] or WP_113622709.1.

L-asparagine biosynthesis II
- ammonium + ATP + L-aspartate => AMP + L-asparagine + diphosphate + H+ in the system. L-aspartate:ammonia ligase (AMP-forming);asparagine synthetase (EC 6.3.1.1), encoded by WP_000845092.1 or WP_059234219.1.

parathion degradation
- parathion + H2O => diethylthiophosphate + 4-nitrophenol + 2 H+ in the system. parathion hydrolase (EC 3.1.8.1), encoded by WP_044709472.1.

nitric oxide biosynthesis II (mammals)
- ATP + L-aspartate + L-citrulline => AMP + L-arginino-succinate + diphosphate + H+ in the system. arginosuccinate synthetase;argininosuccinate synthase (EC 6.3.4.5), encoded by argG [WP_000207690.1].
- L-arginino-succinate <=> L-arginine + fumarate in the system. argininosuccinate lyase;argininosuccinase (EC 4.3.2.1), encoded by argH [WP_044714635.1].

putrescine biosynthesis II
- L-arginine + H+ <=> agmatine + CO2 in the system. arginine decarboxylase;arginine decarboxylase, degradative;pyruvoyl-dependent arginine decarboxylase;arginine decarboxylase, biosynthetic (EC 4.1.1.19), encoded by WP_010341891.1 or WP_076737223.1.

spermidine biosynthesis III
- L-arginine + H+ <=> agmatine + CO2 in the system. arginine decarboxylase;arginine decarboxylase, degradative;pyruvoyl-dependent arginine decarboxylase;arginine decarboxylase, biosynthetic (EC 4.1.1.19), encoded by WP_010341891.1 or WP_076737223.1.

putrescine biosynthesis I
- L-arginine + H+ <=> agmatine + CO2 in the system. arginine decarboxylase;arginine decarboxylase, degradative;pyruvoyl-dependent arginine decarboxylase;arginine decarboxylase, biosynthetic (EC 4.1.1.19), encoded by WP_010341891.1 or WP_076737223.1.
- agmatine + H2O => putrescine + urea in the system. agmatinase (EC 3.5.3.11), encoded by speB [WP_000105566.1].

arginine dependent acid resistance
- L-arginine + H+ <=> agmatine + CO2 in the system. arginine decarboxylase;arginine decarboxylase, degradative;pyruvoyl-dependent arginine decarboxylase;arginine decarboxylase, biosynthetic (EC 4.1.1.19), encoded by WP_010341891.1 or WP_076737223.1.

L-arginine degradation IV (arginine decarboxylase/agmatine deiminase pathway)
- L-arginine + H+ <=> agmatine + CO2 in the system. arginine decarboxylase;arginine decarboxylase, degradative;pyruvoyl-dependent arginine decarboxylase;arginine decarboxylase, biosynthetic (EC 4.1.1.19), encoded by WP_010341891.1 or WP_076737223.1.

L-arginine degradation III (arginine decarboxylase/agmatinase pathway)
- L-arginine + H+ <=> agmatine + CO2 in the system. arginine decarboxylase;arginine decarboxylase, degradative;pyruvoyl-dependent arginine decarboxylase;arginine decarboxylase, biosynthetic (EC 4.1.1.19), encoded by WP_010341891.1 or WP_076737223.1.
- agmatine + H2O => putrescine + urea in the system. agmatinase (EC 3.5.3.11), encoded by speB [WP_000105566.1].

D-arabinose degradation III
- D-arabinonate => 2-dehydro-3-deoxy-D-arabinonate + H2O in the system. D-arabinonate dehydratase (EC 4.2.1.5), encoded by WP_113623017.1.

4-hydroxy-2(1H)-quinolone biosynthesis
- chorismate + L-glutamine <=> anthranilate + L-glutamate + H+ + pyruvate in the system. anthranilate synthase (EC 4.1.3.27), encoded by WP_059216603.1 or WP_113622769.1.

acridone alkaloid biosynthesis
- chorismate + L-glutamine <=> anthranilate + L-glutamate + H+ + pyruvate in the system. anthranilate synthase (EC 4.1.3.27), encoded by WP_059216603.1 or WP_113622769.1.

adenosine nucleotides degradation III
- AMP + H2O => adenine + ribose-5-phosphate in the system. AMP nucleosidase (EC 3.2.2.4), encoded by ppnN [WP_000628006.1] or WP_001060210.1.

aminopropanol phosphate biosynthesis II
- aminoacetone + NADH + H+ => (R)-1-aminopropan-2-ol + NAD+ in the system. D-aminopropanol dehydrogenase (EC 1.1.1.75), encoded by WP_000373983.1 or WP_059238266.1.
- NAD+ + L-threonine => L-2-amino-3-oxobutanoate + NADH + H+ in the system. threonine dehydrogenase;L-threonine dehydrogenase (EC 1.1.1.103), encoded by WP_000645976.1 or WP_059254297.1.

putrescine degradation IV
- 4-aminobutanal + NAD+ + H2O => 4-aminobutanoate + NADH + 2 H+ in the system. 4-aminobutyraldehyde dehydrogenase;4-trimethylaminobutyraldehyde dehydrogenase;gamma-aminobutyraldehyde dehydrogenase (EC 1.2.1.19), encoded by WP_044709891.1 or WP_044710366.1.

putrescine degradation V
- 4-aminobutanal + NAD+ + H2O => 4-aminobutanoate + NADH + 2 H+ in the system. 4-aminobutyraldehyde dehydrogenase;4-trimethylaminobutyraldehyde dehydrogenase;gamma-aminobutyraldehyde dehydrogenase (EC 1.2.1.19), encoded by WP_044709891.1 or WP_044710366.1.

putrescine degradation I
- 2-oxoglutarate + putrescine => 4-aminobutanal + L-glutamate in the system. putrescine aminotransferase, encoded by WP_125295995.1.
- 4-aminobutanal + NAD+ + H2O => 4-aminobutanoate + NADH + 2 H+ in the system. 4-aminobutyraldehyde dehydrogenase;4-trimethylaminobutyraldehyde dehydrogenase;gamma-aminobutyraldehyde dehydrogenase (EC 1.2.1.19), encoded by WP_044709891.1 or WP_044710366.1.

acetaldehyde biosynthesis I
- ethanol + NAD+ <=> acetaldehyde + NADH + H+ in the system. alcohol dehydrogenase;ethanol dehydrogenase;NAD-dependent alcohol dehydrogenase;ethanol:NAD+ oxidoreductase (EC 1.1.1.1), encoded by adhE [WP_000301633.1] or adhP [WP_000642385.1].

pyruvate fermentation to ethanol III
- ethanol + NAD+ <=> acetaldehyde + NADH + H+ in the system. alcohol dehydrogenase;ethanol dehydrogenase;NAD-dependent alcohol dehydrogenase;ethanol:NAD+ oxidoreductase (EC 1.1.1.1), encoded by adhE [WP_000301633.1] or adhP [WP_000642385.1].
- acetaldehyde + coenzyme A + NAD+ <=> acetyl-CoA + NADH + H+ in the system. acetaldehyde dehydrogenase (acylating);acetaldehyde dehydrogenase (acetylating);acylating aldehyde dehydrogenase (EC 1.2.1.10), encoded by adhE [WP_000301633.1] or WP_113623206.1.

pyruvate fermentation to ethanol II
- ethanol + NAD+ <=> acetaldehyde + NADH + H+ in the system. alcohol dehydrogenase;ethanol dehydrogenase;NAD-dependent alcohol dehydrogenase;ethanol:NAD+ oxidoreductase (EC 1.1.1.1), encoded by adhE [WP_000301633.1] or adhP [WP_000642385.1].

pyruvate fermentation to ethanol I
- ethanol + NAD+ <=> acetaldehyde + NADH + H+ in the system. alcohol dehydrogenase;ethanol dehydrogenase;NAD-dependent alcohol dehydrogenase;ethanol:NAD+ oxidoreductase (EC 1.1.1.1), encoded by adhE [WP_000301633.1] or adhP [WP_000642385.1].
- acetaldehyde + coenzyme A + NAD+ <=> acetyl-CoA + NADH + H+ in the system. acetaldehyde dehydrogenase (acylating);acetaldehyde dehydrogenase (acetylating);acylating aldehyde dehydrogenase (EC 1.2.1.10), encoded by adhE [WP_000301633.1] or WP_113623206.1.

ethanol degradation II
- ethanol + NAD+ <=> acetaldehyde + NADH + H+ in the system. alcohol dehydrogenase;ethanol dehydrogenase;NAD-dependent alcohol dehydrogenase;ethanol:NAD+ oxidoreductase (EC 1.1.1.1), encoded by adhE [WP_000301633.1] or adhP [WP_000642385.1].
- acetate + ATP + coenzyme A => acetyl-CoA + AMP + diphosphate in the system. acetyl-coA synthetase;acetate:CoA ligase (AMP-forming);acetyl CoA synthetase;acetyl-CoA synthetase (AMP-forming) (EC 6.2.1.1), encoded by WP_000078187.1.

ethanol degradation I
- ethanol + NAD+ <=> acetaldehyde + NADH + H+ in the system. alcohol dehydrogenase;ethanol dehydrogenase;NAD-dependent alcohol dehydrogenase;ethanol:NAD+ oxidoreductase (EC 1.1.1.1), encoded by adhE [WP_000301633.1] or adhP [WP_000642385.1].
- acetaldehyde + coenzyme A + NAD+ <=> acetyl-CoA + NADH + H+ in the system. acetaldehyde dehydrogenase (acylating);acetaldehyde dehydrogenase (acetylating);acylating aldehyde dehydrogenase (EC 1.2.1.10), encoded by adhE [WP_000301633.1] or WP_113623206.1.

L-alanine degradation I
- L-alanine <=> D-alanine in the system. alanine racemase (EC 5.1.1.1), encoded by alr [WP_001147294.1] or WP_044712576.1.
- D-alanine + ETR-Quinones + H2O => ammonium + ETR-Quinols + pyruvate in the system. D-alanine:quinone oxidoreductase (deaminating), encoded by WP_113622781.1.

L-alanine degradation III
- 2-oxoglutarate + L-alanine <=> L-glutamate + pyruvate in the system. alanine aminotransferase;alanine:2-oxoglutarate aminotransferase;alanine transaminase;glutamatemdashpyruvate aminotransferase;L-alanine:2-oxoglutarate aminotransferase (EC 2.6.1.2), encoded by WP_000074522.1 or WP_044708859.1.

L-alanine biosynthesis II
- 2-oxoglutarate + L-alanine <=> L-glutamate + pyruvate in the system. alanine aminotransferase;alanine:2-oxoglutarate aminotransferase;alanine transaminase;glutamatemdashpyruvate aminotransferase;L-alanine:2-oxoglutarate aminotransferase (EC 2.6.1.2), encoded by WP_000074522.1 or WP_044708859.1.

L-threonine degradation II
- acetyl-CoA + glycine <=> L-2-amino-3-oxobutanoate + coenzyme A in the system. 2-amino-3-ketobutyrate CoA ligase;2-amino-3-ketobutyrate coenzyme A ligase (EC 2.3.1.29), encoded by WP_059239869.1.
- NAD+ + L-threonine => L-2-amino-3-oxobutanoate + NADH + H+ in the system. threonine dehydrogenase;L-threonine dehydrogenase (EC 1.1.1.103), encoded by WP_000645976.1 or WP_059254297.1.

plastoquinol-9 biosynthesis II
- 3-nonaprenyl-4-hydroxybenzoate + H+ => CO2 + 2-nonaprenylphenol in the system. 4-hydroxy-3-polyprenylbenzoate decarboxylase (EC 4.1.1.98), encoded by WP_113623172.1.

ubiquinol-9 biosynthesis (prokaryotic)
- 3-nonaprenyl-4-hydroxybenzoate + H+ => CO2 + 2-nonaprenylphenol in the system. 4-hydroxy-3-polyprenylbenzoate decarboxylase (EC 4.1.1.98), encoded by WP_113623172.1.

menaquinol-8 biosynthesis
- demethylmenaquinol-8 + S-Adenosyl-L-methionine => S-adenosyl-L-homocysteine + H+ + menaquinol-8 in the system. S-adenosylmethionine:2-demethylquinol-8 methyltransferase (EC 2.1.1.163), encoded by WP_059239506.1.

sulfate activation for sulfonation
- ATP + H+ + sulfate <=> adenosine 5'-phosphosulfate + diphosphate in the system. sulfate adenylyltransferase;ATP sulfurylase (EC 2.7.7.4), encoded by cysD [WP_000372392.1] or cysN [WP_054412002.1].
- adenosine 5'-phosphosulfate + ATP <=> ADP + 3'-phosphoadenylyl-sulfate + H+ in the system. adenylylsulfate kinase;APS kinase;adenylyl-sulfate kinase (EC 2.7.1.25), encoded by WP_024164730.1.

assimilatory sulfate reduction III
- 3 NADPH + 5 H+ + sulfite => hydrogen sulfide + 3 NADP+ + 3 H2O in the system. assimilatory sulfite reductase (NADPH) (EC 1.8.1.2), encoded by WP_044708375.1 or WP_113623171.1.
- ATP + H+ + sulfate <=> adenosine 5'-phosphosulfate + diphosphate in the system. sulfate adenylyltransferase;ATP sulfurylase (EC 2.7.7.4), encoded by cysD [WP_000372392.1] or cysN [WP_054412002.1].

assimilatory sulfate reduction I
- 3 NADPH + 5 H+ + sulfite => hydrogen sulfide + 3 NADP+ + 3 H2O in the system. assimilatory sulfite reductase (NADPH) (EC 1.8.1.2), encoded by WP_044708375.1 or WP_113623171.1.
- adenosine 3',5'-bisphosphate + Ox-Thioredoxin + 2 H+ + sulfite <=> 3'-phosphoadenylyl-sulfate + Red-Thioredoxin in the system. phosphoadenosine phosphosulfate reductase (EC 1.8.4.8), encoded by WP_059214466.1.

adenine and adenosine salvage I
- adenosine + phosphate <=> adenine + alpha-D-ribose-1-phosphate in the system. adenosine phosphorylase (EC 2.4.2.1), encoded by deoD [WP_000224873.1] or ppnP [WP_000941956.1].
- adenine + 5-phospho-alpha-D-ribose 1-diphosphate => AMP + diphosphate in the system. adenine phosphoribosyltransferase (EC 2.4.2.7), encoded by apt [WP_000127357.1].

adenine and adenosine salvage II
- adenosine + H2O => adenine + D-Ribose in the system. adenosine nucleosidase (EC 3.2.2.7), encoded by WP_044708065.1.
- adenine + 5-phospho-alpha-D-ribose 1-diphosphate => AMP + diphosphate in the system. adenine phosphoribosyltransferase (EC 2.4.2.7), encoded by apt [WP_000127357.1].

autoinducer AI-2 biosynthesis II (Vibrio)
- S-adenosyl-L-homocysteine + H2O => adenine + S-ribosyl-L-homocysteine in the system. S-adenosylhomocysteine nucleosidase (EC 3.2.2.9), encoded by WP_044712130.1.
- S-ribosyl-L-homocysteine => autoinducer 2 + L-homocysteine in the system. S-ribosylhomocysteine lyase (EC 4.4.1.21), encoded by WP_044710054.1.

autoinducer AI-2 biosynthesis I
- S-adenosyl-L-homocysteine + H2O => adenine + S-ribosyl-L-homocysteine in the system. S-adenosylhomocysteine nucleosidase (EC 3.2.2.9), encoded by WP_044712130.1.
- S-ribosyl-L-homocysteine => autoinducer 2 + L-homocysteine in the system. S-ribosylhomocysteine lyase (EC 4.4.1.21), encoded by WP_044710054.1.

4-aminobenzoate biosynthesis
- chorismate + L-glutamine <=> 4-amino-4-deoxychorismate + L-glutamate in the system. 4-amino-4-deoxychorismate synthase;aminodeoxychorismate synthase (EC 2.6.1.85), encoded by WP_000855034.1 or WP_044709572.1.
- 4-amino-4-deoxychorismate => 4-aminobenzoate + H+ + pyruvate in the system. aminodeoxychorismate lyase;4-amino-4-deoxychorismate lyase (EC 4.1.3.38), encoded by WP_000478665.1.

fatty acid beta-oxidation (peroxisome, yeast)
- ATP + coenzyme A + CPD66-39 => AMP + diphosphate + Saturated-Fatty-Acyl-CoA in the system. fatty acid:CoA ligase (AMP-forming);Long-chain-fatty-acid--CoA ligase 5;fatty acid-CoA ligase;Long-chain-fatty-acid--CoA ligase ACSBG1;short chain acyl-CoA synthetase;Long-chain-fatty-acid--CoA ligase 6;fatty acyl-CoA synthetase;Long-chain-fatty-acid--CoA ligase 3;2,3,4-saturated fatty acyl-CoA ligase;long-chain acyl-CoA synthetase;Long-chain-fatty-acid--CoA ligase ACSBG2;Long-chain-fatty-acid--CoA ligase 4 (EC 6.2.1.3), encoded by WP_077871786.1 or WP_113622721.1.

L-cysteine biosynthesis I
- acetyl-CoA + L-serine => O-acetyl-L-serine + coenzyme A in the system. serine acetyltransferase;serine O-acetyltransferase (EC 2.3.1.30), encoded by cysE [WP_001277555.1].
- O-acetyl-L-serine + hydrogen sulfide <=> acetate + L-cysteine + H+ in the system. cysteine synthase;L-cysteine synthase;O-acetylserine sulfhydrylase (EC 2.5.1.47), encoded by WP_000034394.1 or cysM [WP_010340238.1].

5-nitroanthranilate degradation
- 2-oxo-3-(5-oxofuran-2-ylidene)propanoate + H2O => 3-maleylpyruvate + H+ in the system. 2-oxo-3-(5-oxofuran-2-ylidene)propanoate lactonase (EC 3.1.1.91), encoded by WP_010341496.1.
- 3-fumarylpyruvate + H2O => fumarate + H+ + pyruvate in the system. 3-fumarylpyruvate hydrolase (EC 3.7.1.20), encoded by PS053_RS06120 [WP_000196037.1]. PMID 2256782.

N-acetylneuraminate and N-acetylmannosamine degradation II
- Neu5Ac <=> N-Acetyl-D-mannosamine + pyruvate in the system. N-acetylneuraminate lyase (EC 4.1.3.3), encoded by nanA [WP_000224714.1].

N-acetylneuraminate and N-acetylmannosamine degradation I
- Neu5Ac <=> N-Acetyl-D-mannosamine + pyruvate in the system. N-acetylneuraminate lyase (EC 4.1.3.3), encoded by nanA [WP_000224714.1].
- ATP + N-Acetyl-D-mannosamine => ADP + N-acetyl-D-mannosamine 6-phosphate + H+ in the system. N-acetylmannosamine kinase (EC 2.7.1.60), encoded by WP_113623093.1.

phosphate acquisition
- Orthophosphoric-Monoesters + H2O => Alcohols + phosphate in the system. acid phosphatase;purple acid phosphatase;acid phosphatase / phosphotransferase (EC 3.1.3.2), encoded by aphA [WP_001226934.1].

acyl carrier protein activation
- Myosin light chain + coenzyme A => adenosine 3',5'-bisphosphate + ACP + H+ in the system. holo-[acyl-carrier-protein] synthase;4'-phosphopantetheinyl transferase;holo-[acyl carrier protein] synthase;CoA:apo-[acyl-carrier protein]-pantetheinephosphotransferase (EC 2.7.8.7), encoded by WP_000285795.1 or WP_044717228.1.

acyl carrier protein metabolism
- Myosin light chain + coenzyme A => adenosine 3',5'-bisphosphate + ACP + H+ in the system. holo-[acyl-carrier-protein] synthase;4'-phosphopantetheinyl transferase;holo-[acyl carrier protein] synthase;CoA:apo-[acyl-carrier protein]-pantetheinephosphotransferase (EC 2.7.8.7), encoded by WP_000285795.1 or WP_044717228.1.
- ACP + H2O => Myosin light chain + 4'-phosphopantetheine + H+ in the system. acyl carrier protein phosphodiesterase (EC 3.1.4.14), encoded by acpH [WP_001009869.1].

crotonate fermentation (to acetate and cyclohexane carboxylate)
- 2 acetyl-CoA <=> acetoacetyl-CoA + coenzyme A in the system. acetyl-CoA C-acetyltransferase;acetoacetyl-CoA thiolase;acetyl-CoA acetyltransferase;acetoacetyl-CoA beta-ketothiolase (EC 2.3.1.9), encoded by PS053_RS09440 [WP_025238459.1] or WP_059238351.1.

methyl tert-butyl ether degradation
- 2 acetyl-CoA <=> acetoacetyl-CoA + coenzyme A in the system. acetyl-CoA C-acetyltransferase;acetoacetyl-CoA thiolase;acetyl-CoA acetyltransferase;acetoacetyl-CoA beta-ketothiolase (EC 2.3.1.9), encoded by PS053_RS09440 [WP_025238459.1] or WP_059238351.1.
- tert-butyl formate + H2O => tert-butyl alcohol + formate + H+ in the system. tert-butyl formate deformylase, encoded by WP_059239594.1. PMID 23116604.